One subsystem of ModelinRefCondition_5mta (SystemsBioinformatics/cbmpy), a genome-scale metabolic model of an organism or community that the file does not name: 5 reactions.
The model file names no subsystems; reactions are grouped by the subsystem or pathway that their identifiers have in BiGG, VMH, KEGG or MetaCyc, so a group may be only a fragment of its pathway.

- Acetyl-CoA + L-Homoserine -> CoA + O Acetyl L homoserine in the cytosol. homoserine O-trans-acetylase (EC 2.3.1.31), no gene assigned.
- H2O + S-Adenosyl-L-homocysteine -> Adenosine + L-Homocysteine in the cytosol. adenosylhomocysteinase (EC 3.3.1.1), no gene assigned.
- L-Homocysteine + 5-Methyltetrahydrofolate -> H+ + 5,6,7,8-Tetrahydrofolate + L-Methionine in the cytosol. methionine synthase irreversible (EC 2.1.1.13), no gene assigned.
- ATP + H2O + L-Methionine -> Diphosphate + Phosphate + S-Adenosyl-L-methionine in the cytosol. methionine adenosyltransferase (EC 2.5.1.6), no gene assigned.
- H2O + L-Cystathionine -> Pyruvate + L-Homocysteine + Ammonium in the cytosol. cystathionine b-lyase (EC 4.4.1.8), no gene assigned.

Subsystem: Methionine Metabolism